Phenylpropanoid biosynthesis in Enterococcus faecalis D32
Subsystem of Path2Models BMID000000142199, a genome-scale metabolic model of Enterococcus faecalis D32. It holds 1 reaction and 1 gene.
The model assigns no subsystems; reactions are grouped by the KEGG pathway of their KEGG reaction, so a group may be only a fragment of its pathway. Arrows are two-way because the pipeline did not curate directions.

1. beta-D-Glucosyl-2-coumarinate glucohydrolase, EC 3.2.1.21
   H2O + cis-beta-D-glucosyl-2-hydroxycinnamate ⇌ cis-2-coumarate + D-glucopyranose  (intracellular)
   Genes: EFD32_1039